SRR9205809.asm1 (Gibbons-Lab/2021_microbiome_course_data): Secondary transporters
Organism: an organism or community that the file does not name
3 reactions and 3 genes.
The model file names no subsystems; reactions are grouped by the subsystem or pathway that their identifiers have in BiGG, VMH, KEGG or MetaCyc, so a group may be only a fragment of its pathway.

1. CAt6
   Calcium [cytosol] + Sodium [extracellular space] ⇌ Calcium [extracellular space] + Sodium [cytosol]
   Genes: k141_49_168
   Rhea 29255, 29256; MetaNetX MNXR96460

2. GALt2_3
   Beta D-Galactose [extracellular space] + H+ [extracellular space] → Beta D-Galactose [cytosol] + H+ [cytosol]

3. NAt6
   H+ [extracellular space] + Sodium [extracellular space] → H+ [cytosol] + Sodium [cytosol]
   Genes: k141_27_26 or k141_37_14